Organism: Bacteroides thetaiotaomicron
Category: Metabolite Pathway / Metabolic
Propagated by homology from SMP0653504

## Summary
The metabolism of 1-Acyl-sn-glycero-3-phosphoethanolamine compounds represents a tightly coordinated sequence of biosynthetic and degradative processes that connect lipid metabolism with central carbon pathways such as glycolysis. The pathway typically begins with the formation of glycerol 3-phosphate, generated through the NADPH-dependent reduction of dihydroxyacetone phosphate (DHAP) by glycerol-3-phosphate dehydrogenase, linking the lipid pathway to glycolytic intermediates. This glycerol 3-phosphate then serves as a foundational scaffold for phospholipid biosynthesis. In the first acylation step, glycerol-3-phosphate acyltransferase transfers an acyl group from a corresponding acyl-CoA (such as lauroyl-, myristoyl-, or palmitoyl-CoA) to the sn-1 position, producing a lysophosphatidic acid (LysoPA) species. A second acyl chain, typically unsaturated, is added at the sn-2 position by 1-acylglycerol-3-phosphate O-acyltransferase, forming a fully acylated phosphatidic acid (PA). This PA is then activated by CDP-diglyceride synthetase using cytidine triphosphate (CTP) to yield CDP-diacylglycerol (CDP-DG), a key intermediate in the biosynthesis of phospholipids. Through the action of phosphatidylserine synthase, L-serine is incorporated to form phosphatidylserine (PS), which is subsequently decarboxylated by phosphatidylserine decarboxylase to produce phosphatidylethanolamine (PE). This PE can then undergo N-acylation of its ethanolamine headgroup, catalyzed by phospholipase A1, which transfers an additional acyl group (often saturated) from an acyl-CoA to form 1-Acyl-sn-glycero-3-phosphoethanolamine (N-acyl-PE). At this point, the N-acyl-PE molecule may function as a membrane-associated signaling or structural lipid. However, it can also be routed back into central metabolism. Glycerophosphoryl diester phosphodiesterase hydrolyzes the compound to yield 1-acyl-sn-glycerol 3-phosphate, ethanolamine, and a proton. The liberated ethanolamine is further catabolized by ethanolamine ammonia-lyase, which converts it into acetaldehyde and ammonia. Acetaldehyde is then oxidized by acetaldehyde dehydrogenase in the presence of NAD⁺ and Coenzyme A to form acetyl-CoA, a core metabolic intermediate that feeds directly into the TCA cycle or glycolysis via the acetyl-CoA.

Pathway: 1-Acyl-sn-glycero-3-phosphoglycerol (N-C16:1) metabolism (SMP0679136)